AGORA2 Bacillus mycoides CER057: Pyruvate metabolism
Organism: Bacillus mycoides CER057
23 reactions and 49 genes.

1. aldehyde dehydrogenase (aminoacetaldehyde, nad[c]), EC 1.2.1.3
   Aminoacetaldehyde + H2O + NAD+ <-> Glycine + 2 H+ + NADH  (cytosol)
   Genes: WP_002085816.1 or IEW_RS05745 or WP_002126112.1 or IEW_RS15970 or IEW_RS16350

2. (R)-Acetoin racemase
   (R)-Acetoin <-> (S)-Acetoin  (cytosol)
   Genes: IEW_RS18185 or WP_002128833.1

3. 2-Oxogluterate synthase, EC 1.2.4.2, 1.8.1.4, 2.3.1.61
   CO2 + NADH + Succinyl-CoA -> 2-Oxoglutarate + CoA + NAD+  (cytosol)
   Genes: IEW_RS05525 or IEW_RS05520

4. alcohol dehydrogenase (glycerol), EC 1.1.1.1
   D-Glyceraldehyde + H+ + NADH <-> Glycerol + NAD+  (cytosol)
   Genes: IEW_RS10165 or WP_002127186.1 or WP_002127619.1 or WP_002125733.1 or WP_002128541.1 or WP_002127633.1 or IEW_RS20720 or WP_002128409.1 or IEW_RS12210

5. alcohol dehydrogenase (butanol), EC 1.1.1.-
   butanol + NAD+ <-> Butanal + H+ + NADH  (cytosol)
   Genes: unknown gene and (WP_002128630.1 or IEW_RS17205)

6. S lactate acetaldehyde lyase formate forming
   L-lactate -> Acetaldehyde + Formate  (cytosol)
   Genes: IEW_RS08425

7. acetaldehyde dehydrogenase (acetylating), EC 1.2.1.10
   Acetaldehyde + CoA + NAD+ <-> Acetyl-CoA + H+ + NADH  (cytosol)
   Genes: IEW_RS20720

8. Acetyl-CoA:carbon-dioxide ligase (ADP-forming), EC 6.4.1.2
   Acetyl-CoA + Carboxybiotin-carboxyl-carrier protein -> Holocarboxylase (biotin covalent bound to Lys residue of apoC) + Malonyl-CoA  (cytosol)
   Genes: IEW_RS21755 and IEW_RS21760

9. phosphotransacetylase, EC 2.3.1.8
   Acetyl-CoA + phosphate <-> Acetyl phosphate + CoA  (cytosol)
   Genes: IEW_RS25620 or WP_000067219.1

10. acetate kinase, EC 2.7.2.1
   Acetate + ATP <-> Acetyl phosphate + ADP  (cytosol)
   Genes: WP_002129402.1 or IEW_RS21945

11. L-Lactate dehydrogenase, irreversible
   2 Ferricytochrome c + L-lactate -> 2 Ferrocytochrome C + 2 H+ + Pyruvate  (cytosol)
   Genes: WP_002129674.1 or IEW_RS23180 or IEW_RS08605 or WP_002012312.1

12. 2-aceto-2-hydroxybutanoate synthase, EC 2.2.1.6
   2-Oxobutanoate + H+ + Pyruvate -> (S)-2-Aceto-2-hydroxybutanoate + CO2  (cytosol)
   Genes: WP_002125517.1 or WP_002126274.1 or WP_002126786.1

13. D-Lactate Dehydrogenase, EC 1.1.1.28
   D-lactate + NAD+ <-> H+ + NADH + Pyruvate  (cytosol)

14. pyruvate formate lyase, EC 2.3.1.54
   CoA + Pyruvate -> Acetyl-CoA + Formate  (cytosol)
   Genes: IEW_RS01865 or IEW_RS01870

15. pyruvate oxidase, EC 1.2.2.2
   H2O + Pyruvate + Ubiquinone-8 -> Acetate + CO2 + Ubiquinol-8  (cytosol)
   Genes: IEW_RS10680

16. pyruvate decarboxylase, EC 4.1.1.1
   H+ + Pyruvate -> Acetaldehyde + CO2  (cytosol)
   Genes: IEW_RS11955 or IEW_RS11955

17. pyruvate oxidase, EC 1.2.3.3
   H+ + O2 + phosphate + Pyruvate -> Acetyl phosphate + CO2 + Hydrogen peroxide  (cytosol)
   Genes: WP_002127308.1

18. L-Lactate dehydrogenase (ubiquinone), EC 1.1.2.3
   L-lactate + Ubiquinone-8 -> Pyruvate + Ubiquinol-8  (cytosol)
   Genes: WP_002012312.1 or IEW_RS08605 or IEW_RS23180 or WP_002129674.1

19. L-Lactate dehydrogenase (menaquinone), EC 1.1.2.3
   L-lactate + Menaquinone 8 -> Menaquinol 8 + Pyruvate  (cytosol)
   Genes: IEW_RS23180 or WP_002129674.1 or IEW_RS08605 or WP_002012312.1

20. Malic Enzyme (NADP), EC 1.1.1.40
   L-malate + NADP+ -> CO2 + NADPH + Pyruvate  (cytosol)
   Genes: IEW_RS21770 or IEW_RS02270

21. Methylglyoxal Synthase, EC 4.2.3.3
   Dihydroxyacetone phosphate -> methylglyoxal + phosphate  (cytosol)
   Genes: WP_000684753.1 or IEW_RS06990

22. Lactoylglutathione Lyase, EC 4.4.1.5
   Reduced glutathione + methylglyoxal -> (R)-S-lactoylglutathionate(1-)  (cytosol)
   Genes: IEW_RS24800 or WP_002125437.1 or IEW_RS14270 or IEW_RS13745 or IEW_RS03430

23. Hydroxyacylglutathione Hydrolase, EC 3.1.2.6
   H2O + (R)-S-lactoylglutathionate(1-) -> Reduced glutathione + H+ + D-lactate  (cytosol)
   Genes: IEW_RS19570

Genes: WP_002085816.1, IEW_RS05745, WP_002126112.1, IEW_RS15970, IEW_RS16350, IEW_RS20720, IEW_RS21755, IEW_RS21760, WP_002125517.1, WP_002126274.1, WP_002126786.1, WP_002129402.1, IEW_RS21945, IEW_RS18185, WP_002128833.1, IEW_RS05525, IEW_RS05520, IEW_RS10165, WP_002127186.1, WP_002127619.1, WP_002125733.1, WP_002128541.1, WP_002127633.1, WP_002128409.1, IEW_RS12210, WP_002128630.1, IEW_RS17205, IEW_RS19570, IEW_RS08425, IEW_RS24800, WP_002125437.1, IEW_RS14270, IEW_RS13745, IEW_RS03430, WP_002129674.1, IEW_RS23180, IEW_RS08605, WP_002012312.1, IEW_RS21770, IEW_RS02270, WP_000684753.1, IEW_RS06990, IEW_RS01865, IEW_RS01870, IEW_RS10680, IEW_RS25620, WP_000067219.1, IEW_RS11955, WP_002127308.1